# phospholipid biosynthesis CL(15:0cyclo/19:0cycv8c/15:0cyclo/19:0cycv8c) (PW001188)

Organism: Escherichia coli K-12 MG1655
Source: ECMDB

## Proteins
1-acyl-sn-glycerol-3-phosphate acyltransferase (plsC, b3018, P26647); Acyl carrier protein (acpP, b1094, P0A6A8); CDP-diacylglycerol--glycerol-3-phosphate 3-phosphatidyltransferase (pgsA, b1912, P0ABF8); CDP-diacylglycerol--serine O-phosphatidyltransferase (pssA, b2585, P23830); Cardiolipin synthase C (clsC, b1046, P75919); Glycerol-3-phosphate acyltransferase (plsB, b4041, P0A7A7); Glycerol-3-phosphate dehydrogenase [NAD(P)+] (gpsA, b3608, P0A6S7); Phosphatidate cytidylyltransferase (cdsA, b0175, P0ABG1); Phosphatidylglycerophosphatase A (pgpA, b0418, P18200); Phosphatidylglycerophosphatase B (pgpB, b1278, P0A924); Phosphatidylserine decarboxylase proenzyme (psd, b4160, P0A8K1)

## Metabolites
CDP-DG(19:1(9Z)/18:1(9Z)); CL(15:0cyclo/19:0cycv8c/15:0cyclo/19:0cycv8c); Carbon dioxide; Coenzyme A; Cytidine monophosphate; Cytidine triphosphate; DG(19:1(9Z)/18:1(9Z)/0:0); Dihydroxyacetone phosphate; Ethanolamine; Glycerol 3-phosphate; Hydrogen ion; L-Serine; LPA(18:1(9Z)/0:0); NADP; NADPH; Octadecenoyl-CoA (N-C18:1CoA); PE(15:0/19:iso); PG(15:0/19:iso); PGP(16:1(9Z)/18:1(9Z)); PGP(18:1(9Z)/18:1(9Z)); PS(15:0/19:iso); PS(19:iso/18:1(9Z)); Phosphate; Pyrophosphate; Stearoyl-CoA; Water

## Reactions of these enzymes among the pathway's metabolites
1. Dihydroxyacetone phosphate + Hydrogen Ion + NADPH => NADP + Glycerol 3-phosphate; enzyme: Glycerol-3-phosphate dehydrogenase [NAD(P)+] (gpsA)
2. DG(19:1(9Z)/18:1(9Z)/0:0) + Hydrogen Ion + Cytidine triphosphate => Pyrophosphate + CDP-DG(19:1(9Z)/18:1(9Z)); enzyme: Phosphatidate cytidylyltransferase (cdsA)
3. CDP-DG(19:1(9Z)/18:1(9Z)) + Glycerol 3-phosphate => Hydrogen Ion + Cytidine monophosphate + PGP(18:1(9Z)/18:1(9Z)); enzyme: CDP-diacylglycerol--glycerol-3-phosphate 3-phosphatidyltransferase (pgsA)